One subsystem of Path2Models BMID000000141890, a genome-scale metabolic model of Bacillus pseudofirmus (strain OF4): 15 reactions and 24 genes.
The model assigns no subsystems; reactions are grouped by the KEGG pathway of their KEGG reaction, so a group may be only a fragment of its pathway. Arrows are two-way because the pipeline did not curate directions.

1. O3-acetyl-L-serine:hydrogen-sulfide 2-amino-2-carboxyethyltransferase, EC 2.5.1.47, 2.5.1.49, 2.5.1.65, 4.2.99.8
   acetate + L-cysteine zwitterion <-> O-acetyl-L-serine zwitterion + hydrogen sulfide  (intracellular)
   Genes: BpOF4_04030 or BpOF4_08340 or BpOF4_20154 or MetaCyc_GJI9_4058_MONOMER or MetaCyc_GJI9_86_MONOMER or MetaCyc_GJI9_3235_MONOMER
   KEGG R00897

2. acetyl-CoA:L-serine O-acetyltransferase, EC 2.3.1.30
   CoA + O-acetyl-L-serine zwitterion <-> acetyl-CoA(4-) + L-serine  (intracellular)
   Genes: BpOF4_08440 or MetaCyc_GJI9_109_MONOMER
   KEGG R00586

3. O4-succinyl-L-homoserine:hydrogen sulfide S-(3-amino-3-carboxypropyl)transferase, EC 2.5.1.-, 2.5.1.48, 4.2.99.9
   O-succinyl-L-homoserinate(1-) + hydrogen sulfide <-> homocysteine zwitterion + succinate(2-)  (intracellular)
   Genes: BpOF4_15295 or BpOF4_15860
   KEGG R01288

4. hydrogen-sulfide:NADP+ oxidoreductase, EC 1.8.1.2, 1.8.2.2
   3 H2O + 3 NADP(+) + hydrogen sulfide <-> 3 H(+) + 3 NADPH + HSO(3)(-)  (intracellular)
   Genes: BpOF4_16925 or BpOF4_16930 or MetaCyc_GJI9_1849_MONOMER
   KEGG R00858

5. adenosine 3',5'-bisphosphate,sulfite:oxidized-thioredoxin oxidoreductase (3'-phosphoadenosine-5'-phosphosulfate -forming), EC 1.8.4.8
   H(+) + thioredoxin disulfide + adenosine 3',5'-bisphosphate + HSO(3)(-) <-> thioredoxin + 3'-phosphoadenosine-5'-phosphosulfate  (intracellular)
   Genes: BpOF4_14375 or MetaCyc_GJI9_1345_MONOMER or MetaCyc_GJI9_1849_MONOMER
   KEGG R02021

6. ATP:adenylylsulfate 3'-phosphotransferase, EC 2.7.1.25
   H(+) + 3'-phosphoadenosine-5'-phosphosulfate + ADP <-> adenosine 5'-phosphosulfate + ATP  (intracellular)
   Genes: BpOF4_14390 or MetaCyc_GJI9_1348_MONOMER
   KEGG R00509

7. ATP:sulfate adenylyltransferase, EC 2.7.7.4
   H(+) + ATP + sulfate <-> diphosphate(3-) + adenosine 5'-phosphosulfate  (intracellular)
   Genes: BpOF4_14380 or MetaCyc_GJI9_1346_MONOMER
   KEGG R00529

8. 3'-Phospho-5'-adenylyl sulfate 3'-phosphohydrolase, EC 3.1.3.7
   H2O + 3'-phosphoadenosine-5'-phosphosulfate <-> adenosine 5'-phosphosulfate + phosphate  (intracellular)
   Genes: BpOF4_14390
   KEGG R00508

9. ADP:sulfate adenylyltransferase, EC 2.7.7.5
   H(+) + sulfate + ADP <-> adenosine 5'-phosphosulfate + phosphate  (intracellular)
   Genes: BpOF4_14380
   KEGG R00530

10. Adenylylsulfate sulfohydrolase, EC 3.6.2.1
   H2O + adenosine 5'-phosphosulfate <-> 2 H(+) + AMP + sulfate  (intracellular)
   Genes: BpOF4_14380
   KEGG R00531

11. Sulfite:oxygen oxidoreductase, EC 1.8.3.1
   H2O + dioxygen + HSO(3)(-) <-> H(+) + hydrogen peroxide + sulfate  (intracellular)
   Genes: MetaCyc_GJI9_1005_MONOMER
   KEGG R00533

12. Hydrogen-sulfide:ferredoxin oxidoreductase, EC 1.8.7.1
   8 H(+) + 3 reduced ferredoxin + HSO(3)(-) <-> 3 oxidized ferredoxin + 3 H2O + hydrogen sulfide  (intracellular)
   Genes: BpOF4_16925 or BpOF4_16930 or MetaCyc_GJI9_1849_MONOMER
   KEGG R00859

13. hydrogen-sulfide:acceptor oxidoreductase, EC 1.8.99.1
   3 H2O + hydrogen sulfide + an oxidized electron acceptor <-> 6 H(+) + AH2 + HSO(3)(-)  (intracellular)
   Genes: BpOF4_16925 or BpOF4_16930 or MetaCyc_GJI9_1849_MONOMER
   KEGG R00861

14. thiosulfate:cyanide sulfurtranserase, EC 2.8.1.1
   H(+) + hydrogen cyanide + trioxidosulfanidosulfate(1-) <-> H(+) + isothiocyanic acid + HSO(3)(-)  (intracellular)
   Genes: MetaCyc_GJI9_352_MONOMER or MetaCyc_GJI9_1613_MONOMER or MetaCyc_GJI9_2667_MONOMER
   KEGG R01931

15. Succinyl-CoA:L-homoserine O-succinyltransferase, EC 2.3.1.46
   CoA + O-succinyl-L-homoserinate(1-) <-> L-homoserine zwitterion + succinyl-CoA(5-)  (intracellular)
   Genes: BpOF4_19170
   KEGG R01777

Genes: BpOF4_14380, MetaCyc_GJI9_1346_MONOMER, BpOF4_14390, MetaCyc_GJI9_1348_MONOMER, BpOF4_15295, BpOF4_15860, BpOF4_04030, BpOF4_08340, BpOF4_20154, MetaCyc_GJI9_4058_MONOMER, MetaCyc_GJI9_86_MONOMER, MetaCyc_GJI9_3235_MONOMER, BpOF4_08440, MetaCyc_GJI9_109_MONOMER, BpOF4_19170, BpOF4_14375, MetaCyc_GJI9_1345_MONOMER, MetaCyc_GJI9_1849_MONOMER, BpOF4_16925, BpOF4_16930, MetaCyc_GJI9_352_MONOMER, MetaCyc_GJI9_1613_MONOMER, MetaCyc_GJI9_2667_MONOMER, MetaCyc_GJI9_1005_MONOMER

Subsystem: Sulfur metabolism